Pentose and glucuronate interconversions in Chlamydia psittaci GR9
Subsystem of Path2Models BMID000000142051, a genome-scale metabolic model of Chlamydia psittaci GR9. It holds 1 reaction and 1 gene.
The model assigns no subsystems; reactions are grouped by the KEGG pathway of their KEGG reaction, so a group may be only a fragment of its pathway. Arrows are two-way because the pipeline did not curate directions.

1. D-Ribulose-5-phosphate 3-epimerase (MNXR4653_i), EC 5.1.3.1
   D-xylulose 5-phosphate(2-) <=> D-ribulose 5-phosphate(2-)  (intracellular)
   Genes: B598_0603
   KEGG R01529